Lipopolysaccharide biosynthesis in Nitrosomonas europaea ATCC 19718
Subsystem of Nitrosomonas_europaea_ATCC_19718_SEED_model (chaplenf/microBiome-v3.4), a genome-scale metabolic model of Nitrosomonas europaea ATCC 19718. It holds 18 reactions and 2 genes.
The model file names no subsystems; reactions are grouped by the subsystem or pathway that their identifiers have in BiGG, VMH, KEGG or MetaCyc, so a group may be only a fragment of its pathway.

1. 2-Dehydro-3-deoxy-D-octonate-8-phosphate (rxn02331), EC 2.5.1.55
   H2O + Phosphoenolpyruvate + D-Arabinose5-phosphate → Phosphate + H+ + 3-Deoxy-D-manno-octulosonate8-phosphate  (cytosol)

2. 3-Deoxy-D-manno-octulosonate-8-phosphate 8-phosphohydrolase (rxn02404), EC 3.1.3.45
   H2O + 3-Deoxy-D-manno-octulosonate8-phosphate → Phosphate + H+ + KDO  (cytosol)

3. CTP:3-deoxy-D-manno-octulosonate cytidylyltransferase (rxn02405), EC 2.7.7.38
   CTP + KDO → PPi + CMP-KDO  (cytosol)
   Genes: peg.1617

4. 3-deoxy-D-manno-octulosonic acid transferase (rxn03439), EC 2.-.-.-
   CMP-KDO + KDO-lipid IV(A) ⇌ CMP + kdo2-lipid iva  (cytosol)

5. Endotoxin Synthesis (lauroyl transferase) (rxn06865), EC 2.3.1.-
   kdo2-lipid iva + Dodecanoyl-ACP → Lauroyl-KDO2-lipid IV(A) + ACP  (cytosol)

6. Endotoxin Synthesis (myristoyl transferase) (rxn06848), EC 2.3.1.-
   Lauroyl-KDO2-lipid IV(A) + Myristoyl-ACP → kdo2-lipid a + ACP  (cytosol)

7. 3-deoxy-D-manno-octulosonic acid transferase (rxn03182), EC 2.-.-.-
   CMP-KDO + Lipid IV(A) ⇌ CMP + KDO-lipid IV(A)  (cytosol)

8. (R)-3-Hydroxytetradecanoly-[acyl-carrier-protein]:UDP-N-acetyl- (rxn06729), EC 2.3.1.129
   UDP-N-acetylglucosamine + HMA → UDP-3-O-(beta-hydroxymyristoyl)-N-acetylglucosamine + ACP  (cytosol)

9. UDP-3-O-acetylglucosamine deacetylase (rxn03146), EC 3.5.1.-
   H2O + UDP-3-O-(beta-hydroxymyristoyl)-N-acetylglucosamine ⇌ Acetate + UDP-3-O-(beta-hydroxymyristoyl)-D-glucosamine  (cytosol)

10. UDP-3-O-(3-hydroxymyristoyl)glucosamine acyltransferase (rxn06723), EC 2.3.1.-
   UDP-3-O-(beta-hydroxymyristoyl)-D-glucosamine + HMA → H+ + UDP-2,3-bis(3-hydroxytetradecanoyl)glucosamine + ACP  (cytosol)

11. UDP-2,3-bis(3-hydroxytetradecanoyl)-beta-D-glucosamine:2,3-bis-(3- (rxn03159), EC 2.4.1.182
   UDP-2,3-bis(3-hydroxytetradecanoyl)glucosamine + Lipid X ⇌ UDP + Lipid A disaccharide  (cytosol)

12. ATP:2,3,2',3'-tetrakis(3-hydroxytetradecanoyl)-D-glucosaminyl-beta- (rxn03181), EC 2.7.1.130
   ATP + Lipid A disaccharide ⇌ ADP + Lipid IV(A)  (cytosol)
   Genes: peg.2067

13. UDP-2,3-bis(3-hydroxytetradecanoyl)glucosamine diphosphatase (rxn03130), EC 3.6.1.-
   H2O + UDP-2,3-bis(3-hydroxytetradecanoyl)glucosamine → UMP + Lipid X  (cytosol)

14. sedoheptulose 7-phosphate isomerase (rxn03917), EC 5.-.-.-
   Sedoheptulose7-phosphate ⇌ D-Glycero-D-manno-heptose7-phosphate  (cytosol)

15. D-glycero-D-manno-heptose 7-phosphate kinase (rxn03918), EC 2.7.-.-
   ATP + D-Glycero-D-manno-heptose7-phosphate ⇌ ADP + D-Glycero-D-manno-heptose1-7-bisphosphate  (cytosol)

16. D-glycero-D-manno-heptose 1,7-bisphosphate phosphatase (rxn03919), EC 3.1.-.-
   H2O + D-Glycero-D-manno-heptose1-7-bisphosphate → Phosphate + H+ + D-Glycero-D-manno-heptose1-phosphate  (cytosol)

17. D-glycero-D-manno-hepose 1-phosphate adenyltransferase (rxn03916), EC 2.7.-.-
   ATP + D-Glycero-D-manno-heptose1-phosphate ⇌ PPi + ADP-D-glycero-D-manno-heptose  (cytosol)

18. ADP-D-glycero-D-manno-heptose 6-epimerase (rxn03511), EC 5.1.3.20
   ADP-D-glycero-D-manno-heptose ⇌ ADP-L-glycero-D-manno-heptose  (cytosol)

Genes: peg.1617, peg.2067